Inositol phosphate metabolism in Escherichia coli 2770900
Subsystem of AGORA2 Escherichia coli 2770900, a genome-scale metabolic model of Escherichia coli 2770900, version 2.01. It holds 9 reactions and 7 genes.

1. 1-Phosphatidyl-1D-Myo-Inositol-3, 4-Bisphosphate 4-Phosphohydrolase, EC 3.1.3.66
   H2O + 1-phosphatidyl-1D-myo-inositol 3,4-bisphosphate(5-) → 1-phosphatidyl-1D-myo-inositol 3-phosphate(3-) + phosphate  (cytosol)
   Genes: EC2770900_RS23090
   Rhea 17196; KEGG R07299

2. Inositol-1, 4, 5-Trisphosphate 3-Kinase
   ATP + 1D-myo-inositol 1,4,5-trisphosphate(6-) → ADP + H+ + 1D-myo-inositol 1,3,4,5-tetrakisphosphate(8-)  (cytosol)
   Genes: EC2770900_RS04880 or WP_000570540.1
   MetaNetX MNXR101564

3. Myo-Inositol 1-Phosphatase, EC 3.1.3.25
   H2O + 1D-myo-inositol 1-phosphate(2-) → myo-inositol + phosphate  (cytosol)
   Genes: EC2770900_RS13655
   Rhea 27673; KEGG R01185; MetaNetX MNXR101570

4. Inositol-3, 4-Bisphosphate 4-Phosphatase, EC 3.1.3.66
   H2O + 1D-myo-Inositol 3,4-bisphosphate → 1D-myo-inositol 3-phosphate(2-) + phosphate  (cytosol)
   Genes: EC2770900_RS23090
   MetaNetX MNXR100776

5. Myo-Inositol 3-Phosphatase, EC 3.1.3.25
   H2O + 1D-myo-inositol 3-phosphate(2-) → myo-inositol + phosphate  (cytosol)
   Genes: EC2770900_RS13655
   Rhea 30742; KEGG R01187; MetaNetX MNXR101574

6. Myo-Inositol 4-Phosphatase, EC 3.1.3.25
   H2O + 1D-myo-inositol 4-phosphate(2-) → myo-inositol + phosphate  (cytosol)
   Genes: EC2770900_RS13655
   Rhea 30738; KEGG R01186; MetaNetX MNXR101579

7. myo-Inositol-hexakisphosphate 6-phosphohydrolase
   H2O + myo-inositol hexakisphosphate(12-) ⇌ myo-inositol 1,3,4,5,6-pentakisphosphate(10-) + phosphate  (cytosol)
   Genes: EC2770900_RS24340

8. Phosphatidylinositol-3,4,5-trisphosphate 3-phosphohydrolase
   H2O + 1-phosphatidyl-1D-myo-inositol 3,4,5-trisphosphate(7-) ⇌ phosphatidylinositol 4,5-bisphosphate + phosphate  (cytosol)
   Genes: WP_000491499.1

9. ATP:1-phosphatidyl-1D-myo-inositol-4-phosphate 5-phosphotransferase
   ATP + 1-phosphatidyl-1D-myo-inositol 4-phosphate(3-) ⇌ ADP + H+ + phosphatidylinositol 4,5-bisphosphate  (cytosol)
   Genes: WP_000193393.1